Lactobacillus casei BD-II (Tjmoutinho/Lactobacillus): Pentose phosphate pathway
Organism: Lacticaseibacillus casei
18 reactions and 28 genes.
The model file names no subsystems; reactions are grouped by the subsystem or pathway that their identifiers have in BiGG, VMH, KEGG or MetaCyc, so a group may be only a fragment of its pathway.

1. beta-D-Glucose:NAD+ 1-oxoreductase, EC 1.1.1.118, 1.1.1.47
   NAD + beta-D-Glucose <-> NADH + H+ + Gluconolactone  (cytosol)
   Genes: 998820_._3_._peg_._2325 or 998820_._3_._peg_._2325

2. beta-D-Glucose:NADP+ 1-oxoreductase, EC 1.1.1.119, 1.1.1.47
   NADP + beta-D-Glucose <-> NADPH + H+ + Gluconolactone  (cytosol)
   Genes: 998820_._3_._peg_._2325 or 998820_._3_._peg_._2325

3. ATP:D-ribose 5-phosphotransferase, EC 2.7.1.15
   ATP + D-Ribose <-> ADP + H+ + ribose-5-phosphate  (cytosol)
   Genes: 998820_._3_._peg_._322

4. ATP:D-ribose-5-phosphate diphosphotransferase, EC 2.7.6.1
   ATP + ribose-5-phosphate <-> AMP + H+ + PRPP  (cytosol)
   Genes: 998820_._3_._peg_._2715 or 998820_._3_._peg_._3074

5. D-Ribose 1,5-phosphomutase, EC 5.4.2.2, 5.4.2.7
   Ribose 1-phosphate <-> ribose-5-phosphate  (cytosol)
   Genes: (998820_._3_._peg_._2498 or 998820_._3_._peg_._267) or 998820_._3_._peg_._1096

6. ATP:2-dehydro-3-deoxy-D-gluconate 6-phosphotransferase, EC 2.7.1.178, 2.7.1.45
   ATP + 2-keto-3-deoxygluconate <-> ADP + H+ + 2-Keto-3-deoxy-6-phosphogluconate  (cytosol)
   Genes: 998820_._3_._peg_._312 or 998820_._3_._peg_._744

7. 2-dehydro-3-deoxy-D-gluconate-6-phosphate D-glyceraldehyde-3-phosphate-lyase, EC 4.1.2.-, 4.1.2.14
   2-Keto-3-deoxy-6-phosphogluconate <-> Pyruvate + Glyceraldehyde3-phosphate  (cytosol)
   Genes: (998820_._3_._peg_._2835 or 998820_._3_._peg_._2836 or 998820_._3_._peg_._49) and 998820_._3_._peg_._49

8. sedoheptulose-7-phosphate:D-glyceraldehyde-3-phosphate glyceronetransferase, EC 2.2.1.2
   Glyceraldehyde3-phosphate + Sedoheptulose7-phosphate <-> D-fructose-6-phosphate + D-Erythrose4-phosphate  (cytosol)
   Genes: 998820_._3_._peg_._2873

9. 2-deoxy-D-ribose-5-phosphate acetaldehyde-lyase (D-glyceraldehyde-3-phosphate-forming), EC 4.1.2.4
   deoxyribose-5-phosphate <-> Acetaldehyde + Glyceraldehyde3-phosphate  (cytosol)
   Genes: 998820_._3_._peg_._266 or 998820_._3_._peg_._619 or 998820_._3_._peg_._9

10. ATP:(R)-glycerate 2-phosphotransferase, EC 2.7.1.-, 2.7.1.165, 2.7.1.31
   ATP + Glycerate <-> ADP + H+ + 2-Phospho-D-glycerate  (cytosol)
   Genes: 998820_._3_._peg_._664

11. 2-Deoxy-D-ribose 1-phosphate 1,5-phosphomutase, EC 5.4.2.7
   deoxyribose-1-phosphate <-> deoxyribose-5-phosphate  (cytosol)
   Genes: 998820_._3_._peg_._2498 or 998820_._3_._peg_._267

12. Deoxyribokinase, EC 2.7.1.15
   ADP + H+ + deoxyribose-5-phosphate <-> ATP + Thyminose  (cytosol)
   Genes: 998820_._3_._peg_._322

13. ATP:D-Gluconate 6-phosphotransferase, EC 2.7.1.12
   ATP + GLCN <-> ADP + H+ + 6-Phospho-D-gluconate  (cytosol)
   Genes: 998820_._3_._peg_._225 or 998820_._3_._peg_._225

14. 6-Phospho-D-gluconate:NADP+ 2-oxidoreductase (decarboxylating), EC 1.1.1.351, 1.1.1.44
   NADP + 6-Phospho-D-gluconate -> NADPH + CO2 + D-Ribulose5-phosphate  (cytosol)
   Genes: 998820_._3_._peg_._1867 or 998820_._3_._peg_._224

15. D-Ribulose-5-phosphate 3-epimerase, EC 5.1.3.1
   D-Ribulose5-phosphate <-> D-Xylulose5-phosphate  (cytosol)
   Genes: (998820_._3_._peg_._1804 or 998820_._3_._peg_._2894) or (998820_._3_._peg_._2140 or 998820_._3_._peg_._2185)

16. D-Xylulose 5-phosphate D-glyceraldehyde-3-phosphate-lyase (adding phosphate; acetyl-phosphate-forming), EC 4.1.2.22, 4.1.2.9
   Phosphate + D-Xylulose5-phosphate -> H2O + Glyceraldehyde3-phosphate + Acetylphosphate  (cytosol)
   Genes: 998820_._3_._peg_._164 or 998820_._3_._peg_._2901

17. beta-D-Glucose-6-phosphate:NADP+ 1-oxoreductase, EC 1.1.1.49
   NADP + beta-D-Glucose 6-phosphate <-> NADPH + H+ + 6-phospho-D-glucono-1-5-lactone  (cytosol)
   Genes: 998820_._3_._peg_._827

18. 6-Phospho-D-glucono-1,5-lactone lactonohydrolase, EC 3.1.1.31
   H2O + 6-phospho-D-glucono-1-5-lactone -> H+ + 6-Phospho-D-gluconate  (cytosol)
   Genes: 998820_._3_._peg_._973

Genes: 998820_._3_._peg_._2325, 998820_._3_._peg_._2835, 998820_._3_._peg_._2836, 998820_._3_._peg_._49, 998820_._3_._peg_._322, 998820_._3_._peg_._312, 998820_._3_._peg_._744, 998820_._3_._peg_._1804, 998820_._3_._peg_._2894, 998820_._3_._peg_._2140, 998820_._3_._peg_._2185, 998820_._3_._peg_._664, 998820_._3_._peg_._973, 998820_._3_._peg_._2873, 998820_._3_._peg_._2498, 998820_._3_._peg_._267, 998820_._3_._peg_._266, 998820_._3_._peg_._619, 998820_._3_._peg_._9, 998820_._3_._peg_._2715, 998820_._3_._peg_._3074, 998820_._3_._peg_._1867, 998820_._3_._peg_._224, 998820_._3_._peg_._164, 998820_._3_._peg_._2901, 998820_._3_._peg_._225, 998820_._3_._peg_._827, 998820_._3_._peg_._1096